Pyruvate metabolism in an organism or community that the file does not name
Subsystem of BmicrotiRI (maureencarey/paradigm), a genome-scale metabolic model of an organism or community that the file does not name. It holds 4 reactions and 2 genes.
The model file names no subsystems; reactions are grouped by the subsystem or pathway that their identifiers have in BiGG, VMH, KEGG or MetaCyc, so a group may be only a fragment of its pathway.

1. Acetyl-CoA synthetase, EC 6.2.1.1
   Acetate + ATP + CoA => Acetyl-CoA + AMP + Diphosphate  (cytosol)
   Genes: BMR1_03g02455-t32_1-p1

2. Sodium transport out via ABC system, EC 3.6.3.7, 3.6.3.15
   ATP [cytosol] + H2O [cytosol] + Sodium [cytosol] => ADP [cytosol] + H+ [cytosol] + Sodium [extracellular space] + Phosphate [cytosol]

3. L LACD
   2 Ferricytochrome c + L-Lactate => 2 Ferrocytochrome c C42H53FeN8O6S2 + Pyruvate  (cytosol)

4. Pyruvate flavodoxin oxidoreductase, EC 1.2.7.-, 1.2.7.1
   CoA + Flavodoxin (oxidized) - obsolete + H+ + Pyruvate => Acetyl-CoA + CO2 + Flavodoxin (reduced) - obsolete  (cytosol)
   Genes: BMR1_03g00665-t32_1-p1

Genes: BMR1_03g02455-t32_1-p1, BMR1_03g00665-t32_1-p1